# Oxidative phosphorylation - Francisella tularensis subsp. tularensis TIGB03
KEGG pathway ftg00190
Organism: Francisella tularensis subsp. tularensis TIGB03 (Prokaryotes > Bacteria > other Gammaproteobacteria > Francisella)
Derived from the reference map by orthology, which does not show that the pathway is active here.
Class: Metabolism > Energy metabolism

## Reactions
- Succinate + Quinone => Fumarate + Hydroquinone. Quinone + Succinate <=> Hydroquinone + Fumarate (R02164, EC 1.3.5.1). Catalysed by succinate dehydrogenase flavoprotein subunit: sdhA (FTU_0070); succinate dehydrogenase iron-sulfur subunit: sdhB (FTU_0071); succinate dehydrogenase cytochrome b subunit: sdhC (FTU_0068); succinate dehydrogenase membrane anchor subunit: sdhD (FTU_0069).
- Ubiquinone + NADH + H+ => Ubiquinol + NAD+. Ubiquinone + NADH + H+ + 4 H+ <=> Ubiquinol + NAD+ + 4 H+ (R11945, EC 7.1.1.2). Catalysed by NADH-quinone oxidoreductase subunit A: nuoA (FTU_0028); NADH-quinone oxidoreductase subunit B: nuoB (FTU_0029); NADH-quinone oxidoreductase subunit C: nuoC (FTU_0030); NADH-quinone oxidoreductase subunit D: nuoD (FTU_0031); NADH-quinone oxidoreductase subunit E: nuoE (FTU_0032); NADH-quinone oxidoreductase subunit F: nuoF (FTU_0033); NADH-quinone oxidoreductase subunit G: nuoG (FTU_0034); NADH-quinone oxidoreductase subunit H: nuoH (FTU_0035); NADH-quinone oxidoreductase subunit I: nuoI (FTU_0036); NADH-quinone oxidoreductase subunit J: nuoJ (FTU_0037); NADH-quinone oxidoreductase subunit K: nuoK (FTU_0038); NADH-quinone oxidoreductase subunit L: nuoL (FTU_0039); NADH-quinone oxidoreductase subunit M: nuoM (FTU_0040); NADH-quinone oxidoreductase subunit N: nuoN (FTU_0041).

## Other genes on the map
- ndh (FTU_1074): NADH dehydrogenase [K03885; EC 1.6.5.9]
- cyoE1 (FTU_0265): Heme O synthase protoheme IX farnesyltransferase COX10-CtaB [K02257; EC 2.5.1.141]
- cyoE2 (FTU_0348): Heme O synthase protoheme IX farnesyltransferase COX10-CtaB [K02257; EC 2.5.1.141]
- cyoD1 (FTU_0264): Cytochrome O ubiquinol oxidase subunit IV [K02300]
- cyoD2 (FTU_0347): Cytochrome O ubiquinol oxidase subunit IV [K02300]
- cyoC1 (FTU_0263): Cytochrome O ubiquinol oxidase subunit III [K02299]
- cyoC2 (FTU_0346): Cytochrome O ubiquinol oxidase subunit III [K02299]
- cyoB1 (FTU_0262): Cytochrome O ubiquinol oxidase subunit I [K02298; EC 7.1.1.3]
- cyoB2 (FTU_0345): Cytochrome O ubiquinol oxidase subunit I [K02298; EC 7.1.1.3]
- cyoA1 (FTU_0261): Cytochrome O ubiquinol oxidase subunit II [K02297; EC 7.1.1.3]
- cyoA2 (FTU_0344): Cytochrome O ubiquinol oxidase subunit II [K02297; EC 7.1.1.3]
- cydA1 (FTU_0259): Cytochrome d ubiquinol oxidase subunit I [K00425; EC 7.1.1.7]
- cydA2 (FTU_0342): Cytochrome d ubiquinol oxidase subunit I [K00425; EC 7.1.1.7]
- appB (FTU_0087): putative Cytochrome bd2 subunit II [K00426; EC 7.1.1.7]
- cydB1 (FTU_0258): Cytochrome d ubiquinol oxidase subunit II [K00426; EC 7.1.1.7]
- cydB2 (FTU_0341): Cytochrome d ubiquinol oxidase subunit II [K00426; EC 7.1.1.7]
- atpA (FTU_0058): ATP synthase alpha chain [K02111; EC 7.1.2.2, 7.2.2.1]
- atpD (FTU_0060): ATP synthase beta chain [K02112; EC 7.1.2.2, 7.2.2.1]
- atpG (FTU_0059): ATP synthase gamma chain [K02115]
- atpH (FTU_0057): ATP synthase delta chain [K02113]
- atpC (FTU_0061): ATP synthase epsilon chain [K02114]
- atpB (FTU_0054): ATP synthase A chain [K02108]
- atpF (FTU_0056): ATP synthase B chain [K02109]
- atpE (FTU_0055): ATP synthase C chain [K02110]
- ppa (FTU_1068): Inorganic pyrophosphatase [K01507; EC 3.6.1.1]
- FTU_1577: UDP-galactose-lipid carrier transferase [K22468; EC 2.7.4.34]

## Compounds on the reference map, across all species
H2O; ATP; NAD+; NADH; Oxygen; ADP; Orthophosphate; Diphosphate; Succinate; H+; Fumarate; Triphosphate

## Modules complete in this genome
- NADH:quinone oxidoreductase, prokaryotes (M00144)
- Succinate dehydrogenase, prokaryotes (M00149)
- Cytochrome o ubiquinol oxidase (M00417)
- F-type ATPase, prokaryotes and chloroplasts (M00157)
